Glycine, serine and threonine metabolism in Burkholderia sp. KJ006
Subsystem of Path2Models BMID000000142084, a genome-scale metabolic model of Burkholderia sp. KJ006. It holds 36 reactions and 45 genes.
The model assigns no subsystems; reactions are grouped by the KEGG pathway of their KEGG reaction, so a group may be only a fragment of its pathway. Arrows are two-way because the pipeline did not curate directions.

1. L-2,4-diaminobutyrate:2-oxoglutarate 4-aminotransferase (MNXR30981_i), EC 2.6.1.-, 2.6.1.76
   2-oxoglutarate + L-2,4-diazaniumylbutyrate <-> L-aspartate 4-semialdehyde + L-glutamate  (intracellular)
   Genes: MYA_5594

2. L-Aspartate-4-semialdehyde:NADP+ oxidoreductase (phosphorylating) (MNXR832_i), EC 1.2.1.11
   H(+) + 4-phosphonato-L-aspartic acid(2-) + NADPH <-> L-aspartate 4-semialdehyde + NADP(+) + phosphate  (intracellular)
   Genes: MYA_4702

3. L-Homoserine:NAD+ oxidoreductase (MNXR3044_i), EC 1.1.1.3
   H(+) + NADH(2-) + L-aspartate 4-semialdehyde <-> L-homoserine zwitterion + NAD(+)  (intracellular)
   Genes: MYA_1647

4. ATP:L-homoserine O-phosphotransferase (MNXR3047_i), EC 2.7.1.39
   H(+) + O-phosphonato-L-homoserine(2-) + ADP <-> ATP + L-homoserine zwitterion  (intracellular)
   Genes: MYA_3951

5. L-homoserine:NADP+ oxidoreductase (MNXR3045_i), EC 1.1.1.3
   H(+) + L-aspartate 4-semialdehyde + NADPH <-> L-homoserine zwitterion + NADP(+)  (intracellular)
   Genes: MYA_1647

6. p-Cumic alcohol:NADP+ oxidoreductase (MNXR947_i), EC 1.2.1.8
   H2O + betaine aldehyde + NADP(+) <-> 2 H(+) + betaine + NADPH  (intracellular)
   Genes: MYA_3053

7. p-cumic alcohol:NAD+ oxidoreductase (MNXR946_i), EC 1.2.1.3, 1.2.1.8
   H2O + betaine aldehyde + NAD(+) <-> 2 H(+) + NADH(2-) + betaine  (intracellular)
   Genes: MYA_3053

8. Trimethylaminoacetate:L-homosysteine S-methyltransferase (MNXR949_i), EC 2.1.1.5
   homocysteine zwitterion + betaine <-> N,N-dimethylglycine zwitterion + L-methionine zwitterion  (intracellular)
   Genes: MYA_2676 or MYA_2677 or MYA_3163

9. 3-Phospho-D-glycerate:NAD+ 2-oxidoreductase (MNXR4184_i), EC 1.1.1.95
   H(+) + NADH(2-) + 3-phospho-hydroxypyruvate <-> 3-phospho-D-glycerate + NAD(+)  (intracellular)
   Genes: MYA_2895

10. 2-Phospho-D-glycerate 2,3-phosphomutase (MNXR4195_i), EC 5.4.2.1, 5.4.2.4
   3-phospho-D-glycerate <-> 2-phospho-D-glycerate  (intracellular)
   Genes: MYA_0595 or MYA_2616

11. ATP:(R)-glycerate 3-phosphotransferase (MNXR2756_i), EC 2.7.1.31
   H(+) + 3-phospho-D-glycerate + ADP <-> D-glycerate + ATP  (intracellular)
   Genes: MYA_1726

12. D-Glycerate:NAD+ 2-oxidoreductase (MNXR2769_i), EC 1.1.1.26, 1.1.1.29, 1.1.1.79, 1.1.1.81
   H(+) + NADH(2-) + 3-hydroxypyruvate <-> D-glycerate + NAD(+)  (intracellular)
   Genes: MYA_2714 or MYA_5826

13. D-Glycerate:NADP+ 2-oxidoreductase (MNXR3016_i), EC 1.1.1.79, 1.1.1.81, 1.1.1.92
   H(+) + 3-hydroxypyruvate + NADPH <-> D-glycerate + NADP(+)  (intracellular)
   Genes: MYA_2714 or MYA_5826

14. R08558 (MNXR18214_i), EC 1.1.1.-, 1.1.1.1
   H(+) + betaine aldehyde + NADPH <-> NADP(+) + choline  (intracellular)
   Genes: MYA_3054

15. choline:acceptor 1-oxidoreductase (MNXR56289_i), EC 1.1.99.1
   choline + an oxidized electron acceptor <-> AH2 + betaine aldehyde  (intracellular)
   Genes: MYA_3054

16. R08557 (MNXR1151_i), EC 1.1.1.-, 1.1.1.1, 1.1.99.1
   H(+) + NADH(2-) + betaine aldehyde <-> NAD(+) + choline  (intracellular)
   Genes: MYA_3054

17. L-threonine:NAD+ oxidoreductase (MNXR5057_i), EC 1.1.1.103
   2 H(+) + NADH(2-) + L-2-amino-3-oxobutanoate <-> L-threonine zwitterion + NAD(+)  (intracellular)
   Genes: MYA_3444

18. dihydrolipoylprotein:NAD+ oxidoreductase (MNXR2572_i), EC 1.8.1.4
   H(+) + NADH(2-) + lipoylprotein <-> dihydrolipoylprotein + NAD(+)  (intracellular)
   Genes: MYA_1348 or MYA_1919 or MYA_5036

19. S-aminomethyldihydrolipoylprotein:(6S)-tetrahydrofolate aminomethyltransferase (ammonia-forming) (MNXR55550_i), EC 2.1.2.10
   NH4(+) + dihydrolipoylprotein + (6R)-5,10-methylenetetrahydrofolate <-> (6S)-5,6,7,8-tetrahydrofolate + S(8)-aminomethyldihydrolipoylprotein  (intracellular)
   Genes: MYA_0142 or MYA_0690 or MYA_3046 or MYA_3617

20. glycine:lipoylprotein oxidoreductase (decarboxylating and acceptor-aminomethylating) (MNXR55549_i), EC 1.4.4.2
   CO(2) + S(8)-aminomethyldihydrolipoylprotein <-> glycine + lipoylprotein  (intracellular)
   Genes: MYA_0140

21. L-Allothreonine acetaldehyde-lyase (MNXR5056_i), EC 4.1.2.48, 4.1.2.49, 4.1.2.5
   glycine + acetaldehyde <-> L-allothreonine zwitterion  (intracellular)
   Genes: MYA_3284

22. sarcosine:oxygen oxidoreductase (demethylating) (MNXR4772_i), EC 1.5.3.1
   H2O + sarcosine + dioxygen <-> hydrogen peroxide + glycine + formaldehyde  (intracellular)
   Genes: MYA_3081 or MYA_3082 or MYA_3083 or MYA_3084 or MYA_3757

23. sarcosine:electron-transfer flavoprotein oxidoreductase (demethylating) (MNXR59169_i), EC 1.5.8.3
   H2O + Electron-transferring flavoprotein + sarcosine <-> a reduced electron-transfer flavoprotein + glycine + formaldehyde  (intracellular)
   Genes: MYA_3081 or MYA_3082 or MYA_3083 or MYA_3084 or MYA_3757

24. 5,10-Methylenetetrahydrofolate:glycine hydroxymethyltransferase (MNXR2619_i), EC 2.1.2.1
   (6R)-5,10-methylenetetrahydrofolate + H2O + glycine <-> L-serine + (6S)-5,6,7,8-tetrahydrofolate  (intracellular)
   Genes: MYA_0690 or MYA_3046 or MYA_3617 or MYA_0142

25. O-phospho-L-serine phosphohydrolase (MNXR4486_i), EC 3.1.3.2, 3.1.3.26, 3.1.3.3, 3.1.3.8
   H2O + O-phospho-L-serine <-> L-serine + phosphate  (intracellular)
   Genes: MYA_1571

26. L-serine ammonia-lyase (MNXR4812_i), EC 4.2.1.13, 4.3.1.15, 4.3.1.17, 4.3.1.19
   NH4(+) + pyruvate <-> L-serine  (intracellular)
   Genes: MYA_0138 or MYA_1745 or MYA_2495 or MYA_4212 or MYA_4732

27. CDP-diacylglycerol:L-serine 3-phosphatidyltransferase (MNXR58187_i), EC 2.7.8.8
   H(+) + CMP + 3-sn-phosphatidyl-L-serine <-> a CDP-diacylglycerol + L-serine  (intracellular)
   Genes: MYA_2052

28. L-serine hydro-lyase [adding 1-C-(indol-3-yl)glycerol 3-phosphate; L-tryptophan and glyceraldehyde-3-phosphate-forming] (MNXR5139_i), EC 4.2.1.20
   H2O + D-glyceraldehyde 3-phosphate + L-tryptophan zwitterion <-> L-serine + (1S,2R)-1-C-(indol-3-yl)glycerol 3-phosphate(2-)  (intracellular)
   Genes: MYA_4695 or MYA_4697

29. L-Serine:glyoxylate aminotransferase (MNXR5465_i), EC 2.6.1.45
   L-serine + glyoxylate <-> glycine + 3-hydroxypyruvate  (intracellular)
   Genes: MYA_0690 or MYA_3046 or MYA_3617

30. L-threonine acetaldehyde-lyase (glycine-forming) (MNXR5055_i), EC 4.1.2.48, 4.1.2.5
   glycine + acetaldehyde <-> L-threonine zwitterion  (intracellular)
   Genes: MYA_3284

31. L-threonine ammonia-lyase (2-oxobutanoate-forming) (MNXR5058_i), EC 4.3.1.19
   NH4(+) + 2-oxobutanoate <-> L-threonine zwitterion  (intracellular)
   Genes: MYA_1745 or MYA_2495 or MYA_4212 or MYA_4732

32. O-phospho-L-homoserine phosphate-lyase (adding water;L-threonine-forming) (MNXR5064_i), EC 4.2.3.1, 4.2.99.2
   O-phosphonato-L-homoserine(2-) + H2O <-> L-threonine zwitterion + phosphate  (intracellular)
   Genes: MYA_1646

33. Acetyl-CoA:glycine C-acetyltransferase (MNXR2743_i), EC 2.3.1.29, 2.3.1.37
   H(+) + CoA + L-2-amino-3-oxobutanoate <-> acetyl-CoA(4-) + glycine  (intracellular)
   Genes: MYA_3445

34. 3-Phosphoserine:2-oxoglutarate aminotransferase (MNXR32268_i), EC 2.6.1.52
   2-oxoglutarate + O-phospho-L-serine <-> 3-phospho-hydroxypyruvate + L-glutamate  (intracellular)
   Genes: MYA_0934

35. ATP:L-aspartate 4-phosphotransferase (MNXR861_i), EC 2.7.2.4
   ATP + L-aspartate(1-) <-> 4-phosphonato-L-aspartic acid(2-) + ADP  (intracellular)
   Genes: MYA_1857

36. D-serine ammonia-lyase (MNXR4811_i), EC 4.3.1.18
   NH4(+) + pyruvate <-> D-serine zwitterion  (intracellular)
   Genes: MYA_2500 or MYA_2941

Genes: MYA_0595, MYA_2616, MYA_5594, MYA_3054, MYA_3053, MYA_1726, MYA_2895, MYA_3284, MYA_1857, MYA_0934, MYA_3081, MYA_3082, MYA_3083, MYA_3084, MYA_3757, MYA_1571, MYA_0690, MYA_3046, MYA_3617, MYA_0142, MYA_1745, MYA_2495, MYA_4212, MYA_4732, MYA_1646, MYA_3444, MYA_3445, MYA_4702, MYA_0138, MYA_3951, MYA_0140, MYA_1647, MYA_2500, MYA_2941, MYA_2714, MYA_5826, MYA_1348, MYA_1919, MYA_5036, MYA_2052, MYA_4695, MYA_4697, MYA_2676, MYA_2677, MYA_3163